A KEGG organism pathway
Organism: Rhizobium etli CIAT 652 (Prokaryotes > Bacteria > Alphaproteobacteria > Rhizobium)
Derived from the reference map by orthology, which does not show that the pathway is active here.

Reaction sequence 1 (genes listed for only part of it):
Step 1: Hydroxyproline <=> cis-4-Hydroxy-D-proline (R03296, EC 5.1.1.8). Catalysed by 4-hydroxyproline epimerase: RHECIAT_PC0000572.
Step 2: cis-4-Hydroxy-D-proline => 1-Pyrroline-4-hydroxy-2-carboxylate. Reaction R11428. No gene is listed for this step.
Step 3: 1-Pyrroline-4-hydroxy-2-carboxylate => 2,5-Dioxopentanoate. Reaction R02280. No gene is listed for this step.
Step 4: 2,5-Dioxopentanoate => 2-Oxoglutarate. 2,5-Dioxopentanoate + NADP+ + H2O <=> 2-Oxoglutarate + NADPH + H+ (R00264, EC 1.2.1.26). Catalysed by 2,5-dioxopentanoate dehydrogenase: RHECIAT_PC0000821.

Further reactions:
* D-Ornithine <=> 5-Amino-2-oxopentanoic acid. D-Ornithine + 2-Oxo acid <=> 5-Amino-2-oxopentanoic acid + D-Amino acid (R02459, EC 2.6.1.21). Catalysed by D-alanine transaminase: RHECIAT_CH0002065.
* D-Arginine <=> 5-Guanidino-2-oxopentanoate. D-Arginine + 2-Oxo acid <=> 5-Guanidino-2-oxopentanoate + D-Amino acid (R02924, EC 2.6.1.21). Catalysed by D-alanine transaminase: RHECIAT_CH0002065.
* L-Alanine <=> D-Alanine (R00401, EC 5.1.1.1). Catalysed by alanine racemase: dadX (RHECIAT_PC0000660), alr (RHECIAT_CH0001503).
* D-Alanine <=> Pyruvate. D-Alanine + 2-Oxoglutarate <=> Pyruvate + D-Glutamate (R01148, EC 2.6.1.21). Catalysed by D-alanine transaminase: RHECIAT_CH0002065.
* D-Alanine => D-Alanyl-D-alanine. ATP + 2 D-Alanine <=> ADP + Orthophosphate + D-Alanyl-D-alanine (R01150, EC 6.3.2.4). Catalysed by D-alanine-D-alanine ligase: ddlB (RHECIAT_CH0002994), ddlA (RHECIAT_CH0002567), RHECIAT_PB0000063.
* D-Alanine <=> Pyruvate. D-Amino acid + Pyruvate <=> 2-Oxo acid + D-Alanine (R01344, EC 2.6.1.21). Catalysed by D-alanine transaminase: RHECIAT_CH0002065.
* L-Aspartate <=> D-Aspartate (R00491, EC 5.1.1.13). Catalysed by aspartate racemase: RHECIAT_CH0002904.
* D-Glutamine => D-Glutamate. D-Glutamine + H2O <=> D-Glutamate + Ammonia (R01579, EC 3.5.1.2). Catalysed by glutaminase: glsA (RHECIAT_CH0002407); phosphoribosylformylglycinamidine synthase subunit PurQ / glutaminase: purQ (RHECIAT_CH0002391).
* D-Glutamate => UDP-N-acetylmuramoyl-L-alanyl-D-glutamate. ATP + UDP-N-acetylmuramoyl-L-alanine + D-Glutamate <=> ADP + Orthophosphate + UDP-N-acetylmuramoyl-L-alanyl-D-glutamate (R02783, EC 6.3.2.9). Catalysed by UDP-N-acetylmuramoylalanine--D-glutamate ligase: murD (RHECIAT_CH0003000).
* N-Acetyl-D-glutamate <=> N-Acetyl-L-glutamate (R13097, EC 5.1.1.25). Catalysed by L-Ala-D/L-Glu epimerase / N-acetyl-D-glutamate racemase: RHECIAT_CH0002447.
* L-Glutamate <=> D-Glutamate (R00260, EC 5.1.1.3). Catalysed by glutamate racemase: murI (RHECIAT_CH0002410).
* D-Serine <=> Pyruvate. D-Serine <=> Pyruvate + Ammonia (R00221, EC 4.3.1.18). Catalysed by D-serine dehydratase: RHECIAT_CH0002054, RHECIAT_PC0000814.
* D-Phenylalanine => Phenylpyruvate. D-Phenylalanine + H2O + Quinone <=> Phenylpyruvate + Ammonia + Hydroquinone (R01374, EC 1.4.5.1). Catalysed by D-amino-acid dehydrogenase: dadA (RHECIAT_PC0000659).
* D-Phenylalanine <=> Phenylpyruvate. D-Phenylalanine + 2-Oxoglutarate <=> Phenylpyruvate + D-Glutamate (R01582, EC 2.6.1.21). Catalysed by D-alanine transaminase: RHECIAT_CH0002065.
* D-Cysteine => Pyruvate. D-Cysteine + H2O <=> Hydrogen sulfide + Ammonia + Pyruvate (R01874, EC 4.4.1.15). Catalysed by D-cysteine desulfhydrase: RHECIAT_PC0000806.
* L-Proline <=> D-Proline (R01255, EC 5.1.1.4). Catalysed by proline racemase: RHECIAT_PC0000647, RHECIAT_PC0000639.
* LL-2,6-Diaminoheptanedioate <=> meso-2,6-Diaminoheptanedioate (R02735, EC 5.1.1.7). Catalysed by diaminopimelate epimerase: RHECIAT_PB0000065, dapF (RHECIAT_CH0004237).
* meso-2,6-Diaminoheptanedioate => L-Lysine. meso-2,6-Diaminoheptanedioate <=> L-Lysine + CO2 (R00451, EC 4.1.1.20). Catalysed by diaminopimelate decarboxylase: lysA (RHECIAT_CH0004068).
* D-Lysine => 6-Amino-2-oxohexanoate. D-Lysine + 2-Oxo acid <=> 6-Amino-2-oxohexanoate + D-Amino acid (R02851, EC 2.6.1.21). Catalysed by D-alanine transaminase: RHECIAT_CH0002065.

Compounds on the reference map, across all species:
Pyruvate; L-Glutamate; 2-Oxoglutarate; Oxaloacetate; Glycine; L-Alanine; L-Lysine; L-Aspartate; L-Arginine; L-Glutamine; L-Serine; L-Methionine; L-Ornithine; L-Phenylalanine; Acetaldehyde; L-Cysteine; D-Alanine; Putrescine; L-Histidine; L-Proline; Phenylpyruvate; L-Threonine; D-Glutamate; D-Aspartate; 5-Aminopentanoate; 2,5-Dioxopentanoate; D-Ornithine; N-Acetyl-L-glutamate; LL-2,6-Diaminoheptanedioate; meso-2,6-Diaminoheptanedioate; UDP-N-acetylmuramoyl-L-alanyl-D-glutamate; D-Lysine; D-Serine; D-Proline; D-Arginine; D-Cysteine; D-Glutamine; D-Threonine; D-Methionine; D-Alanyl-D-alanine; 5-Amino-2-oxopentanoic acid; Hydroxyproline; 4-Methylthio-2-oxobutanoic acid; Bacitracin; Cadaverine; D-Lombricine; 5-Oxo-D-proline; D-Phenylalanine; N-Phospho-D-lombricine; 6-Amino-2-oxohexanoate; 2-Amino-4-oxopentanoic acid; cis-4-Hydroxy-D-proline; 1-Pyrroline-2-carboxylate; 5-Guanidino-2-oxopentanoate; 5-D-Glutamyl-D-glutamyl-peptide; (2R,4S)-2,4-Diaminopentanoate; O-D-Alanyl-poly(ribitol phosphate); 1-Pyrroline-4-hydroxy-2-carboxylate; D-Alanyl-alanyl-poly(glycerolphosphate); (2R,5S)-2,5-Diaminohexanoate; N-Acetyl-D-phenylalanine; 2-Amino-5-oxohexanoate; Linatine; 2-Oxo-4-hydroxy-5-aminovalerate; Pyrrole-2-carboxylate; D-Histidine; Staphylopine; (2S)-2-Amino-4-{[(1R)-1-carboxy-2-(1H-imidazol-4-yl)ethyl]amino}butanoate; N-Acetyl-D-glutamate

This pathway is D-Amino acid metabolism - Rhizobium etli CIAT 652.
KEGG pathway rec00470
Class: Metabolism > Metabolism of other amino acids

Related pathways:
* Glycolysis / Gluconeogenesis; Citrate cycle (TCA cycle); Alanine, aspartate and glutamate metabolism; Glycine, serine and threonine metabolism; Cysteine and methionine metabolism; Lysine biosynthesis; Lysine degradation; Arginine and proline metabolism; Histidine metabolism; Phenylalanine metabolism; Peptidoglycan biosynthesis; Pyruvate metabolism
